Alternate Carbon Metabolism in an organism or community that the file does not name (part 1 of 2)
Subsystem of SRR9220113.asm1 (Gibbons-Lab/2021_microbiome_course_data), a genome-scale metabolic model of an organism or community that the file does not name. It holds 208 reactions and 243 genes.
The model file names no subsystems; reactions are grouped by the subsystem or pathway that their identifiers have in BiGG, VMH, KEGG or MetaCyc, so a group may be only a fragment of its pathway.

1. S-Propane-1,2-diol facilitated transport
   (S)-Propane-1,2-diol [extracellular space] <-> (S)-Propane-1,2-diol [cytosol]
   Genes: k141_6_29
   MetaNetX MNXR94684

2. Lacaldehyde reductase (S-propane-1,2-diol forming), EC 1.1.1.77
   H+ + L-Lactaldehyde + NADH <-> (S)-Propane-1,2-diol + NAD+  (cytosol)
   Genes: k141_282_15 or k141_304_77
   Rhea 15933, 15934; KEGG R02258; MetaNetX MNXR95714

3. 1,3-propanediol dehydrogenase
   3-Hydroxypropanal + H+ + NADPH <-> 1,3-Propanediol + NADP+  (cytosol)
   Genes: k141_133_23

4. 2-dehydro-D-gluconate reductase (NADH)
   2-Dehydro-D-gluconate + H+ + NADH -> D-Gluconate + NAD+  (cytosol)
   Genes: k141_283_17
   Rhea 27910, 27911; MetaNetX MNXR94783

5. 5-keto-D-gluconate 5-reductase
   D-Gluconate + NAD+ <-> 5-Dehydro-D-gluconate + H+ + NADH  (cytosol)
   Genes: k141_304_31 or k141_81_121

6. 5-dehydro-D-gluconate reductase, EC 1.1.1.69
   5-Dehydro-D-gluconate + H+ + NADPH -> D-Gluconate + NADP+  (cytosol)
   Genes: k141_81_121
   Rhea 23936, 23937; KEGG R01740; MetaNetX MNXR95065

7. Gluconokinase, EC 2.7.1.12
   ATP + D-Gluconate -> 6-Phospho-D-gluconate + ADP + H+  (cytosol)
   Genes: k141_81_123 or k141_91_97
   Rhea 19433, 19434; KEGG R01737; MetaNetX MNXR100390

8. Phosphogluconate phosphatase
   6-Phospho-D-gluconate + H2O -> D-Gluconate + Phosphate  (cytosol)
   Genes: k141_249_32 or k141_81_34

9. L-idonate 5-dehydrogenase, EC 1.1.1.264, 1.1.1.366
   5-Dehydro-D-gluconate + H+ + NADH <-> L-Idonate + NAD+  (cytosol)
   Rhea 21172, 21173; KEGG R05683; MetaNetX MNXR100801

10. 2-dehydro-D-gluconate reductase (NADPH), EC 1.1.1.215
   2-Dehydro-D-gluconate + H+ + NADPH -> D-Gluconate + NADP+  (cytosol)
   Genes: k141_283_17
   Rhea 16653, 16654; KEGG R01739; MetaNetX MNXR94784

11. 2hh24dd hydratase
   2-Hydroxyhepta-2-4-dienedioate + H2O -> 2,4-Dihydroxyhept-2-enedioate  (cytosol)
   Genes: k141_282_9
   MetaNetX MNXR137939

12. 2,4-dihydroxyhept-2-ene-1,7-dioic acid aldolase, EC 4.1.2.52
   2,4-Dihydroxyhept-2-enedioate -> Pyruvate + Succinic semialdehyde  (cytosol)
   Genes: k141_144_60
   KEGG R01647; MetaNetX MNXR138233

13. 2-dehydro-3-deoxy-6-phosphogalactonate aldolase, EC 4.1.2.21, 4.1.2.55
   2-Dehydro-3-deoxy-D-galactonate 6-phosphate <-> Glyceraldehyde 3-phosphate + Pyruvate  (cytosol)
   Genes: k141_258_16
   Rhea 24464, 24465; KEGG R01064; MetaNetX MNXR97220

14. Glyceraldehyde-3-phosphate phosphatase
   Glyceraldehyde 3-phosphate + H2O -> D-Glyceraldehyde + Phosphate  (cytosol)
   Genes: k141_37_35

15. Alcohol dehydrogenase (glycerol), EC 1.1.1.21, 1.1.1.72
   D-Glyceraldehyde + H+ + NADH <-> Glycerol + NAD+  (cytosol)
   Genes: k141_133_23 or k141_158_22 or k141_159_14 or k141_162_10 or k141_281_11 or k141_281_13 or k141_282_15 or k141_322_24
   Rhea 30027, 30028; KEGG R01036; MetaNetX MNXR95709

16. Glycerol dehydrogenase, EC 1.1.1.6
   Glycerol + NAD+ -> Dihydroxyacetone + H+ + NADH  (cytosol)
   Genes: k141_254_28 or k141_6_51 or k141_91_168
   Rhea 13769, 13770; KEGG R01034; MetaNetX MNXR100326

17. Dihydroxyacetone phosphotransferase, EC 2.7.1.121
   Dihydroxyacetone + Phosphoenolpyruvate -> Dihydroxyacetone phosphate + Pyruvate  (cytosol)
   Genes: (k141_115_16 and k141_115_17) or (k141_115_16 and k141_115_17 and k141_320_14) or (k141_115_16 and k141_115_17 and k141_115_18 and k141_320_13 and k141_320_14)
   Rhea 18381, 18382; KEGG R01012; MetaNetX MNXR97364

18. Alkaline phosphatase, EC 3.1.3.1, 3.1.3.2
   Dihydroxyacetone phosphate + H2O -> Dihydroxyacetone + Phosphate  (cytosol)
   Genes: k141_282_35 or k141_81_34
   Rhea 51728, 51729; KEGG R01010; MetaNetX MNXR95764

19. L-fuculose 1-phosphate aldolase, EC 4.1.2.17
   L-Fuculose 1-phosphate <-> Dihydroxyacetone phosphate + L-Lactaldehyde  (cytosol)
   Genes: k141_304_76 or k141_54_6 or k141_81_81
   Rhea 12933, 12934; KEGG R02262; MetaNetX MNXR99470

20. Glycerol-3-phosphate dehydrogenase (NADP), EC 1.1.1.94
   Glycerol 3-phosphate + NADP+ <-> Dihydroxyacetone phosphate + H+ + NADPH  (cytosol)
   Genes: k141_290_55
   Rhea 11096, 11097; KEGG R00844; MetaNetX MNXR99877

21. Rhamnulose-1-phosphate aldolase, EC 4.1.2.19
   L-Rhamnulose 1-phosphate <-> Dihydroxyacetone phosphate + L-Lactaldehyde  (cytosol)
   Genes: k141_6_3 or k141_6_5
   Rhea 19689, 19690; KEGG R02263; MetaNetX MNXR104043

22. Tagatose-bisphosphate aldolase, EC 4.1.2.40
   D-Tagatose 1,6-biphosphate <-> Dihydroxyacetone phosphate + Glyceraldehyde 3-phosphate  (cytosol)
   Genes: k141_250_41 or (k141_158_13 and k141_250_34) or (k141_158_13 and k141_271_2) or (k141_250_34 and k141_250_41) or (k141_271_2 and k141_271_3)
   Rhea 22948, 22949; KEGG R01069; MetaNetX MNXR104798

23. Lactaldehyde dehydrogenase, EC 1.2.1.22
   H2O + L-Lactaldehyde + NAD+ -> 2 H+ + L-Lactate + NADH  (cytosol)
   Genes: k141_149_12 or k141_281_13 or k141_301_51 or k141_4_9
   Rhea 14277, 14278; KEGG R01446; MetaNetX MNXR101018

24. Lacaldehyde reductase (S-propane-1,2-diol forming)
   H+ + L-Lactaldehyde + NADPH -> (S)-Propane-1,2-diol + NADP+  (cytosol)
   Genes: k141_76_5

25. Methylisocitrate lyase, EC 4.1.3.30
   Methylisocitrate <-> Pyruvate + Succinate  (cytosol)
   Genes: k141_46_13
   Rhea 16809, 16810; KEGG R00409; MetaNetX MNXR101415

26. 3-oxoacid CoA-transferase (Succinyl-CoA: 3-methylbutanoate)
   3-Methylbutanoic acid + Succinyl-CoA <-> Isovaleryl-CoA + Succinate  (cytosol)
   Genes: k141_139_4
   MetaNetX MNXR102149

27. 3-Methylbutanoyl-CoA:(acceptor) 2,3-oxidoreductase, EC 1.3.8.4, 1.3.8.7, 1.3.99.10
   FAD + Isovaleryl-CoA <-> 3-Methylbut-2-enoyl-CoA + FADH2  (cytosol)
   Genes: k141_344_72
   Rhea 12276, 12277; KEGG R04095; MetaNetX MNXR95318

28. Propanoyl-CoA: succinate CoA-transferase, EC 2.8.3.1
   Propanoyl-CoA + Succinate -> Propionate (n-C3:0) + Succinyl-CoA  (cytosol)
   Genes: k141_139_4
   MetaNetX MNXR103103

29. Acetate-CoA ligase (ADP-forming), EC 6.2.1.13
   ATP + CoA + Propionate (n-C3:0) -> ADP + Phosphate + Propanoyl-CoA  (cytosol)
   Genes: k141_54_135
   MetaNetX MNXR95221

30. 2-methylcitrate synthase, EC 2.3.3.5
   H2O + Oxaloacetate + Propanoyl-CoA -> 2-Methylcitrate + CoA + H+  (cytosol)
   Genes: k141_98_1
   Rhea 23780, 23781; KEGG R00931; MetaNetX MNXR101417

31. 2-methylcitrate dehydratase, EC 4.2.1.79
   2-Methylcitrate -> Cis-2-Methylaconitate + H2O  (cytosol)
   Rhea 17725, 17726; KEGG R04424; MetaNetX MNXR101413

32. 2-methylisocitrate dehydratase, EC 4.2.1.99
   Cis-2-Methylaconitate + H2O <-> Methylisocitrate  (cytosol)
   Genes: k141_127_110 or k141_289_19 or k141_301_22
   Rhea 17941, 17942; KEGG R04425; MetaNetX MNXR101580

33. Propanoyl-CoA:NADP+ 2-oxidoreductase, EC 1.3.1.-, 1.3.1.84
   NADP+ + Propanoyl-CoA <-> H+ + NADPH + Propenoyl-CoA  (cytosol)
   Genes: k141_158_22
   Rhea 26454, 26455; KEGG R00919; MetaNetX MNXR102415

34. Phosphate acetyltransferase, EC 2.3.1.222, 2.3.1.8
   Phosphate + Propanoyl-CoA -> CoA + Propanoyl phosphate  (cytosol)
   Genes: k141_143_4 or k141_144_110 or k141_149_4
   Rhea 28046, 28047; KEGG R00921; MetaNetX MNXR102416

35. Propionate kinase, EC 2.7.2.15
   ADP + Propanoyl phosphate <-> ATP + Propionate (n-C3:0)  (cytosol)
   Genes: k141_144_109 or k141_149_9 or k141_156_87 or k141_250_20
   MetaNetX MNXR95897

36. Methylmalonyl-CoA mutase
   Succinyl-CoA -> (S)-Methylmalonyl-CoA  (cytosol)
   Genes: k141_139_7
   MetaNetX MNXR101660

37. Methylmalonyl-CoA decarboxylase, EC 4.1.1.41, 4.1.1.9
   H+ + (S)-Methylmalonyl-CoA -> CO2 + Propanoyl-CoA  (cytosol)
   Genes: k141_139_5
   Rhea 21396, 21397; KEGG R00923; MetaNetX MNXR101656

38. Methylmalonyl-CoA epimerase, EC 5.1.99.1
   (R)-Methylmalonyl-CoA <-> (S)-Methylmalonyl-CoA  (cytosol)
   Rhea 20553, 20554; KEGG R02765; MetaNetX MNXR101657

39. Methylmalonyl-CoA mutase, EC 5.4.99.2
   Succinyl-CoA -> (R)-Methylmalonyl-CoA  (cytosol)
   Genes: k141_139_7
   Rhea 22888, 22889; KEGG R00833; MetaNetX MNXR101661

40. Glycerol kinase, EC 2.7.1.30
   ATP + Glycerol -> ADP + Glycerol 3-phosphate + H+  (cytosol)
   Genes: k141_304_73 or k141_6_28 or k141_81_123
   Rhea 21644, 21645; KEGG R00847; MetaNetX MNXR100348

41. Glycerol-3-phosphatase, EC 3.1.3.2, 3.1.3.21
   Glycerol 3-phosphate + H2O -> Glycerol + Phosphate  (cytosol)
   Genes: k141_127_57 or k141_144_106 or k141_338_3
   KEGG R00841; MetaNetX MNXR99894

42. 3-hydroxycinnamate hydroxylase, EC 1.14.13.127
   3-hydroxycinnamic acid + H+ + NADH + O2 -> 2,3-dihydroxicinnamic acid + H2O + NAD+  (cytosol)
   Genes: k141_282_6
   Rhea 27846, 27847; KEGG R06787; MetaNetX MNXR94893

43. 2,3-dihydroxycinnamate 1,2-dioxygenase, EC 1.13.11.16
   2,3-dihydroxicinnamic acid + O2 -> H+ + 2-hydroxy-6-ketononatrienedioate  (cytosol)
   Genes: k141_282_7
   KEGG R06788; MetaNetX MNXR97379

44. 2-hydroxy-6-ketononotrienedioate hydrolase, EC 3.7.1.14
   H2O + 2-hydroxy-6-ketononatrienedioate -> Fumarate + H+ + 2-Oxopent-4-enoate  (cytosol)
   Genes: k141_282_8
   MetaNetX MNXR138519

45. 2-oxopent-4-enoate hydratase, EC 4.2.1.80
   H2O + 2-Oxopent-4-enoate -> 4-Hydroxy-2-oxopentanoate  (cytosol)
   Genes: k141_282_9
   Rhea 22580, 22581; MetaNetX MNXR126136

46. 4-hydroxy-2-oxopentanoate aldolase, EC 4.1.2.n4, 4.1.3.39
   4-Hydroxy-2-oxopentanoate -> Acetaldehyde + Pyruvate  (cytosol)
   Genes: k141_282_11
   KEGG R00750; MetaNetX MNXR100679

47. Aldehyde dehydrogenase (acetaldehyde, NAD), EC 1.2.1.3, 1.2.1.5
   Acetaldehyde + H2O + NAD+ -> Acetate + 2 H+ + NADH  (cytosol)
   Genes: k141_149_12 or k141_281_13 or k141_301_51 or k141_320_43 or k141_37_54 or k141_81_4
   Rhea 25294, 25295; KEGG R00710; MetaNetX MNXR95749

48. Aldehyde dehydrogenase (acetaldehyde, NADP), EC 1.2.1.-, 1.2.1.4, 1.2.1.5
   Acetaldehyde + H2O + NADP+ -> Acetate + 2 H+ + NADPH  (cytosol)
   Genes: k141_133_17 or k141_133_23 or k141_149_12 or k141_281_13 or k141_284_15 or k141_301_51 or k141_76_5
   Rhea 25298, 25299; KEGG R00711; MetaNetX MNXR95750

49. 3-(3-hydroxy-phenyl)propionate hydroxylase, EC 1.14.13.127
   3-(3-hydroxy-phenyl)propionate + H+ + NADH + O2 -> 3-(2,3-Dihydroxyphenyl)propanoate + H2O + NAD+  (cytosol)
   Genes: k141_282_6
   Rhea 24785, 24786; KEGG R06786; MetaNetX MNXR94903

50. 2,3-dihydroxypheylpropionate 1,2-dioxygenase, EC 1.13.11.16
   3-(2,3-Dihydroxyphenyl)propanoate + O2 -> H+ + 2-Hydroxy-6-oxonona-2,4-diene-1,9-dioate  (cytosol)
   Genes: k141_282_7
   Rhea 23840, 23841; KEGG R04376; MetaNetX MNXR100695

51. 2-hydroxy-6-ketonona-2,4-dienedioic acid hydrolase, EC 3.7.1.14
   H2O + 2-Hydroxy-6-oxonona-2,4-diene-1,9-dioate -> H+ + 2-Oxopent-4-enoate + Succinate  (cytosol)
   Genes: k141_282_8
   MetaNetX MNXR138518

52. Alpha-amylase
   1,4-alpha-D-glucan -> Maltohexaose  (cytosol)
   Genes: k141_156_113
   MetaNetX MNXR95153

53. Amylomaltase (maltohexaose), EC 2.4.1.25
   Maltose + Maltohexaose -> D-Glucose + Maltoheptaose  (cytosol)
   Genes: k141_91_74
   MetaNetX MNXR95803

54. Xylose isomerase, EC 5.3.1.5
   D-Glucose <-> D-Fructose  (cytosol)
   Genes: k141_283_31
   Rhea 28546, 28547; KEGG R00307; MetaNetX MNXR105254

55. Hexokinase (D-fructose:ATP), EC 2.7.1.1, 2.7.1.4
   ATP + D-Fructose -> ADP + D-Fructose 6-phosphate + H+  (cytosol)
   Genes: k141_158_17 or k141_282_46 or k141_340_6 or k141_37_80
   KEGG R00867; MetaNetX MNXR100614

56. Allulose 6-phosphate epimerase, EC 5.1.3.-
   Allulose 6-phosphate <-> D-Fructose 6-phosphate  (cytosol)
   Genes: k141_54_116
   KEGG R09031; MetaNetX MNXR95774

57. D-fructose 6-phosphate phosphatase
   D-Fructose 6-phosphate + H2O -> D-Fructose + Phosphate  (cytosol)
   Genes: k141_100_58 or k141_127_57 or k141_144_106 or k141_258_12 or k141_81_34
   MetaNetX MNXR99077

58. Mannitol-1-phosphate 5-dehydrogenase, EC 1.1.1.17
   D-Mannitol 1-phosphate + NAD+ <-> D-Fructose 6-phosphate + H+ + NADH  (cytosol)
   Genes: k141_281_4
   Rhea 19661, 19662; KEGG R02703; MetaNetX MNXR101311

59. Mannose-6-phosphate isomerase, EC 5.3.1.8
   D-Mannose 6-phosphate <-> D-Fructose 6-phosphate  (cytosol)
   Genes: k141_211_2 or k141_248_43
   KEGG R01819; MetaNetX MNXR101382

60. Sorbitol-6-phosphate dehydrogenase, EC 1.1.1.140
   NAD+ + D-Sorbitol 6-phosphate <-> D-Fructose 6-phosphate + H+ + NADH  (cytosol)
   Genes: k141_81_45
   Rhea 19837, 19838; KEGG R05607; MetaNetX MNXR104285

61. Maltodextrin glucosidase (maltoheptaose), EC 3.2.1.20
   H2O + Maltoheptaose -> D-Glucose + Maltohexaose  (cytosol)
   Genes: k141_127_61 or k141_252_12 or k141_286_13
   MetaNetX MNXR101623

62. Maltodextrin glucosidase (maltohexaose), EC 3.2.1.20
   H2O + Maltohexaose -> D-Glucose + Maltopentaose  (cytosol)
   Genes: k141_127_61 or k141_252_12 or k141_286_13
   MetaNetX MNXR101622

63. Amylomaltase (maltopentaose), EC 2.4.1.25
   Maltose + Maltopentaose -> D-Glucose + Maltohexaose  (cytosol)
   Genes: k141_91_74
   MetaNetX MNXR95802

64. Maltodextrin phosphorylase (maltohexaose), EC 2.4.1.1
   Maltohexaose + Phosphate <-> D-Glucose 1-phosphate + Maltopentaose  (cytosol)
   Genes: k141_91_75
   Rhea 29683, 29684; MetaNetX MNXR101633

65. Maltodextrin phosphorylase (maltopentaose), EC 2.4.1.1
   Maltopentaose + Phosphate <-> D-Glucose 1-phosphate + Maltotetraose  (cytosol)
   Genes: k141_91_75
   Rhea 29647, 29648; MetaNetX MNXR101632

66. Maltodextrin phosphorylase (maltoheptaose), EC 2.4.1.1
   Maltoheptaose + Phosphate <-> D-Glucose 1-phosphate + Maltohexaose  (cytosol)
   Genes: k141_91_75
   MetaNetX MNXR101634

67. Phosphoglucomutase, EC 5.4.2.2, 5.4.2.5, 5.4.2.8
   D-Glucose 1-phosphate <-> D-Glucose 6-phosphate  (cytosol)
   Genes: k141_132_47 or k141_248_44 or k141_290_51 or k141_301_63 or k141_338_16 or k141_81_34 or k141_91_169
   KEGG R08639; MetaNetX MNXR102548

68. Alpha,alpha-trehalose-phosphate synthase (UDP-forming), EC 2.4.1.15
   D-Glucose 6-phosphate + UDPglucose -> H+ + Alpha,alpha'-Trehalose 6-phosphate + UDP  (cytosol)
   Genes: k141_156_86
   Rhea 18889, 18890; KEGG R00836, R06043; MetaNetX MNXR143415

69. Trehalose-6-phosphate hydrolase, EC 3.2.1.122, 3.2.1.93
   H2O + Alpha,alpha'-Trehalose 6-phosphate -> D-Glucose 6-phosphate + D-Glucose  (cytosol)
   Genes: k141_252_12
   Rhea 23008, 23009; KEGG R00837, R06113; MetaNetX MNXR104925

70. Trehalose-phosphatase, EC 3.1.3.12
   H2O + Alpha,alpha'-Trehalose 6-phosphate -> Phosphate + Trehalose  (cytosol)
   Genes: k141_156_86 or k141_156_87 or k141_250_20 or k141_301_62
   Rhea 23420, 23421; KEGG R02778, R06228; MetaNetX MNXR104926

71. Maltose trehalose isomerase, EC 5.4.99.16
   Trehalose <-> Maltose  (cytosol)
   Genes: k141_252_12 or k141_281_34
   Rhea 15145, 15146; KEGG R01557, R06218; MetaNetX MNXR101757

72. Amylomaltase (maltotriose), EC 2.4.1.25
   Maltose + Maltotriose -> D-Glucose + Maltotetraose  (cytosol)
   Genes: k141_91_74
   MetaNetX MNXR95800

73. Amylomaltase (maltotetraose), EC 2.4.1.25
   Maltose + Maltotetraose -> D-Glucose + Maltopentaose  (cytosol)
   Genes: k141_91_74
   MetaNetX MNXR95801

74. Maltodextrin glucosidase (maltopentaose), EC 3.2.1.20, 3.2.1.74
   H2O + Maltopentaose -> D-Glucose + Maltotetraose  (cytosol)
   Genes: k141_127_61 or k141_252_12 or k141_286_13
   MetaNetX MNXR101621

75. Maltodextrin glucosidase (maltotetraose)
   H2O + Maltotetraose -> D-Glucose + Maltotriose  (cytosol)
   Genes: k141_127_61 or k141_252_12 or k141_286_13
   MetaNetX MNXR101620

76. Maltodextrin glucosidase (maltotriose), EC 3.2.1.20
   H2O + Maltotriose -> D-Glucose + Maltose  (cytosol)
   Genes: k141_127_61 or k141_252_12 or k141_286_13
   MetaNetX MNXR101619

77. Alpha,alpha-trehalase, EC 3.2.1.28
   H2O + Trehalose -> 2 D-Glucose  (cytosol)
   Genes: k141_115_19 or k141_264_3
   Rhea 20868, 20869; KEGG R00010, R06103; MetaNetX MNXR95163

78. TREP
   Phosphate + Trehalose -> D-Glucose 1-phosphate + D-Glucose  (cytosol)
   Genes: k141_301_62

79. UDPglucose--hexose-1-phosphate uridylyltransferase, EC 2.7.7.12
   Alpha-D-Galactose 1-phosphate + UDPglucose <-> D-Glucose 1-phosphate + UDPgalactose  (cytosol)
   Genes: k141_127_124
   Rhea 13989, 13990; KEGG R00955; MetaNetX MNXR143436

80. UDPglucose 4-epimerase, EC 5.1.3.2
   UDPglucose <-> UDPgalactose  (cytosol)
   Genes: k141_127_123 or k141_248_51 or k141_290_45
   Rhea 22168, 22169; KEGG R00291; MetaNetX MNXR143428

81. Alpha-amylase (periplasm)
   1,4-alpha-D-glucan -> Maltohexaose  (periplasm)
   Genes: k141_281_34
   MetaNetX MNXR95153

82. Arbutin 6-phosphate glucohydrolase, EC 3.2.1.86
   Arbutin 6-phosphate + H2O -> D-Glucose 6-phosphate + Hydroquinone  (cytosol)
   Genes: k141_128_24 or k141_139_24 or k141_37_42 or k141_81_56 or (k141_139_24 and k141_37_42)
   MetaNetX MNXR95165

83. N-acetylmuramate 6-phosphate hydrolase, EC 4.2.1.126
   N-acetylmuramate 6-phosphate + H2O -> N-Acetyl-D-glucosamine 6-phosphate + D-Lactate  (cytosol)
   Genes: k141_320_25
   Rhea 26410, 26411; KEGG R08555; MetaNetX MNXR95273

84. N-acetylglucosamine-6-phosphate deacetylase, EC 3.5.1.25
   N-Acetyl-D-glucosamine 6-phosphate + H2O -> Acetate + D-Glucosamine 6-phosphate  (cytosol)
   Genes: k141_250_39 or k141_338_5
   Rhea 22936, 22937; KEGG R02059; MetaNetX MNXR95528

85. Glucosamine-6-phosphate deaminase, EC 3.5.99.6
   D-Glucosamine 6-phosphate + H2O -> D-Fructose 6-phosphate + Ammonium  (cytosol)
   Genes: k141_132_76 or k141_338_6
   KEGG R00765; MetaNetX MNXR99905

86. N-acetylmannosamine 6-phosphate epimerase, EC 5.1.3.9
   N-Acetyl-D-mannosamine 6-phosphate <-> N-Acetyl-D-glucosamine 6-phosphate  (cytosol)
   Genes: k141_132_5
   Rhea 25257, 25258; KEGG R02087; MetaNetX MNXR95804

87. N-Acetylneuraminate lyase, EC 4.1.3.3
   N-Acetylneuraminate -> N-Acetyl-D-mannosamine + Pyruvate  (cytosol)
   Genes: k141_132_3
   Rhea 23296, 23297; KEGG R01811; MetaNetX MNXR95296

88. N-acetyl-D-mannosamine kinase, EC 2.7.1.60
   N-Acetyl-D-mannosamine + ATP -> N-Acetyl-D-mannosamine 6-phosphate + ADP + H+  (cytosol)
   Genes: k141_132_6
   Rhea 25253, 25254; KEGG R02705; MetaNetX MNXR95805

89. Adenosine hydrolase, EC 3.2.2.1, 3.2.2.7, 3.2.2.8
   Adenosine + H2O -> Adenine + D-Ribose  (cytosol)
   Genes: k141_251_30 or k141_316_12 or k141_344_81
   Rhea 18669, 18670; KEGG R01245; MetaNetX MNXR95459

90. Ribokinase, EC 2.7.1.15
   ATP + D-Ribose -> ADP + H+ + Alpha-D-Ribose 5-phosphate  (cytosol)
   Genes: k141_269_26 or k141_82_6
   MetaNetX MNXR103431

91. Phosphopentomutase, EC 5.4.2.2, 5.4.2.7
   Alpha-D-Ribose 1-phosphate <-> Alpha-D-Ribose 5-phosphate  (cytosol)
   Genes: k141_132_47 or k141_187_29 or k141_248_44 or k141_91_37
   MetaNetX MNXR103115

92. Ribose 5-phosphate phosphatase
   H2O + Alpha-D-Ribose 5-phosphate -> Phosphate + D-Ribose  (cytosol)
   Genes: k141_127_57 or k141_144_106 or k141_258_12 or k141_338_3 or k141_81_34
   MetaNetX MNXR103410

93. Alcohol dehydrogenase (butanol), EC 1.1.1.-
   Butanol + NAD+ <-> Butanal + H+ + NADH  (cytosol)
   Genes: k141_159_14 or k141_281_11
   Rhea 33199, 33200; KEGG R03544; MetaNetX MNXR95728

94. Aldehyde dehydrogenase (butanal, NAD)
   Butanal + H2O + NAD+ -> Butyrate (n-C4:0) + 2 H+ + NADH  (cytosol)
   Genes: k141_301_51
   MetaNetX MNXR95755

95. Acetyl-CoA:butyrate-CoA transferase, EC 2.8.3.8
   Acetyl-CoA + Butyrate (n-C4:0) -> Acetate + Butanoyl-CoA  (cytosol)
   Genes: k141_144_31 and k141_144_32
   MetaNetX MNXR96217

96. Aldehyde dehydrogenase (phenylacetaldehyde, NAD), EC 1.2.1.39, 1.2.1.5
   H2O + NAD+ + Phenylacetaldehyde <-> 2 H+ + NADH + Phenylacetic acid  (cytosol)
   Genes: k141_149_12 or k141_281_13 or k141_301_51 or k141_4_33
   Rhea 21392, 21393; KEGG R02536; MetaNetX MNXR95743

97. Aldehyde dehydrogenase (propanal, NADP)
   H2O + NADP+ + Propanal -> 2 H+ + NADPH + Propionate (n-C3:0)  (cytosol)
   Genes: k141_133_23 or k141_281_13 or k141_76_5
   MetaNetX MNXR95754

98. Allose kinase, EC 2.7.1.55
   D-Allose + ATP -> ADP + D-Allose 6-phosphate + H+  (cytosol)
   Genes: k141_54_117
   KEGG R03576; MetaNetX MNXR95765

99. Allose 6-phosphate isomerase, EC 5.3.1.6
   D-Allose 6-phosphate <-> Allulose 6-phosphate  (cytosol)
   Genes: k141_54_110
   Rhea 28430, 28431; KEGG R09030; MetaNetX MNXR95766

100. Allantoate amidohydrolase, EC 3.5.3.9
   Allantoate + 2 H2O + 2 H+ -> CO2 + 2 Ammonium + (-)-Ureidoglycolate  (cytosol)
   Genes: k141_134_17 or k141_134_18
   Rhea 32279, 32280; MetaNetX MNXR95768

101. Altronate hydrolase, EC 4.2.1.7
   D-Altronate -> 2-Dehydro-3-deoxy-D-gluconate + H2O  (cytosol)
   Genes: k141_270_7
   Rhea 15957, 15958; KEGG R01540; MetaNetX MNXR138045

102. 2-dehydro-3-deoxygluconokinase, EC 2.7.1.178, 2.7.1.45
   2-Dehydro-3-deoxy-D-gluconate + ATP -> 2-Dehydro-3-deoxy-D-gluconate 6-phosphate + ADP + H+  (cytosol)
   Genes: k141_274_3 or k141_340_6 or k141_82_6
   Rhea 14797, 14798; KEGG R01541; MetaNetX MNXR138209

103. L-fucose isomerase, EC 5.3.1.3
   D Arabinose <-> D-Ribulose  (cytosol)
   Genes: k141_304_74
   Rhea 13849, 13850; KEGG R01577; MetaNetX MNXR95909

104. L-arabinose isomerase, EC 5.3.1.4, 5.3.1.5
   L-Arabinose <-> L-Ribulose  (cytosol)
   Genes: k141_344_49
   MetaNetX MNXR95922

105. L-ribulokinase (L-ribulose), EC 2.7.1.16
   ATP + L-Ribulose -> ADP + H+ + L-Ribulose 5-phosphate  (cytosol)
   Genes: k141_304_73 or k141_344_48
   Rhea 22072, 22073; KEGG R02439; MetaNetX MNXR103433